# Nucleotide excision repair - Haemophilus influenzae CGSHiCZ412602
KEGG pathway hia03420
Organism: Haemophilus influenzae CGSHiCZ412602 (Prokaryotes > Bacteria > other Gammaproteobacteria > Haemophilus)
Genes are placed on KEGG's reference pathway by orthology. The organism may not use every step.
Class: Genetic Information Processing > Replication and repair

Genes:
H733_0874: Transcription-repair coupling factor [K03723; EC 5.6.2.4]
H733_0144: Excinuclease ABC subunit A [K03701]
H733_0865: Excinuclease ABC subunit B [K03702]
H733_0679: Excinuclease ABC subunit C [K03703]
uvrD (H733_1267): ATP-dependent DNA helicase UvrD/PcrA [K03657; EC 5.6.2.4]
H733_1590: DNA polymerase I [K02335; EC 2.7.7.7]
H733_1353: DNA ligase [K01972; EC 6.5.1.2]
